35517.0 (lanl/friendlyNets): Terpenoid backbone biosynthesis
Organism: [Eubacterium] brachy
11 reactions and 5 genes.
The model file names no subsystems; reactions are grouped by the subsystem or pathway that their identifiers have in BiGG, VMH, KEGG or MetaCyc, so a group may be only a fragment of its pathway.

1. 1-Deoxy-D-xylulose-5-phosphate isomeroreductase, EC 1.1.1.267
   2-C-methyl-D-erythritol4-phosphate + NADP <-> 1-deoxy-D-xylulose5-phosphate + NADPH + H+  (cytosol)
   Genes: MBF1134040.1

2. CTP: 2-C-Methyl-D-erythritol 4-phosphate cytidylyltransferase, EC 2.7.7.60
   CTP + 2-C-methyl-D-erythritol4-phosphate -> PPi + 4--cytidine5-diphospho-2-C-methyl-D-erythritol  (cytosol)
   Genes: MBF1134311.1

3. ATP:4-(Cytidine 5'-diphospho)-2-C-methyl-D-erythritol 2-phosphotransferase, EC 2.7.1.148
   4--cytidine5-diphospho-2-C-methyl-D-erythritol + ATP -> ADP + H+ + 2-phospho-4--cytidine5-diphospho-2-C-methyl-D-erythritol  (cytosol)
   Genes: MBF1134292.1

4. 2-Phospho-4-(cytidine 5'-diphospho)-2-C-methyl-D-erythritol CMP-lyase (cyclizing), EC 4.6.1.12
   2-phospho-4--cytidine5-diphospho-2-C-methyl-D-erythritol <-> 2-C-methyl-D-erythritol2-4-cyclodiphosphate + CMP  (cytosol)
   Genes: MBF1134027.1

5. (E)-4-hydroxy-3-methylbut-2-en-1-yl-diphosphate:oxidized ferredoxinoxidoreductase (hydrating), EC 1.17.7.1
   2 H+ + 2-C-methyl-D-erythritol2-4-cyclodiphosphate + 2 Reducedferredoxin -> H2O + 1-Hydroxy-2-methyl-2-butenyl 4-diphosphate + 2 Oxidizedferredoxin  (cytosol)

6. 1-hydroxy-2-methyl-2-(E)-butenyl 4-diphosphate reductase (dmpp), EC 1.17.1.2
   NADH + H+ + 1-Hydroxy-2-methyl-2-butenyl 4-diphosphate -> DMAPP + H2O + NAD  (cytosol)

7. Dimethylallyl-diphosphate:isopentenyl-diphosphate, EC 2.5.1.1
   Isopentenyldiphosphate + DMAPP -> PPi + H+ + Geranyldiphosphate  (cytosol)

8. Geranyl-diphosphate:isopentenyl-diphosphate geranyltrans-transferase, EC 2.5.1.10
   Geranyldiphosphate + Isopentenyldiphosphate -> PPi + H+ + Farnesyldiphosphate  (cytosol)
   Genes: MBF1133701.1

9. (2E,6E)-farnesyl-diphosphate:isopentenyl-diphosphate farnesyltranstransferase (adding 4 isopentenyl units), EC 2.5.1.30
   4 Isopentenyldiphosphate + Farnesyldiphosphate -> 4 PPi + 4 H+ + all-trans-Heptaprenyl diphosphate  (cytosol)

10. isopentenyl-diphosphate:NAD(P)+ oxidoreductase, EC 1.17.1.2
   NADPH + H+ + 1-Hydroxy-2-methyl-2-butenyl 4-diphosphate -> H2O + NADP + Isopentenyldiphosphate  (cytosol)

11. (2E,6E)-farnesyl-diphosphate:isopentenyl-diphosphate cistransferase (adding 8 isopentenyl units), EC 2.5.1.31
   7 Isopentenyldiphosphate + trans,trans,cis-Geranylgeranyl diphosphate -> 7 PPi + 7 H+ + Bactoprenyl diphosphate  (cytosol)

Genes: MBF1134040.1, MBF1134027.1, MBF1134292.1, MBF1134311.1, MBF1133701.1